One subsystem of m9-EX_fer_e:2.91Context_Model (extrevaro/e-merlin), a genome-scale metabolic model of Pseudomonas putida KT2440: 12 reactions and 14 genes.
The model file names no subsystems; reactions are grouped by the subsystem or pathway that their identifiers have in BiGG, VMH, KEGG or MetaCyc, so a group may be only a fragment of its pathway.

reaction | equation | compartment | EC | gene rule | PMID
Imidazolonepropionase | 4-Imidazolone-5-propanoate + H2O → N-Formimidoyl-L-glutamate + H+ | cytosol | 3.5.2, 3.5.2.7 | PP_5030 | -
ATP phosphoribosyltransferase | ATP C10H12N5O13P3 + 5-Phospho-alpha-D-ribose 1-diphosphate → Diphosphate + 1-(5-Phosphoribosyl)-ATP | cytosol | 2.4.2.17 | PP_0965 and PP_4890 | -
Phosphoribosyl-ATP pyrophosphatase | H2O + 1-(5-Phosphoribosyl)-ATP → H+ + Diphosphate + 1-(5-Phosphoribosyl)-AMP | cytosol | 3.6.1.31 | PP_5015 | -
Phosphoribosyl-AMP cyclohydrolase | H2O + 1-(5-Phosphoribosyl)-AMP → 1-(5-Phosphoribosyl)-5-[(5-phosphoribosylamino)methylideneamino]imidazole-4-carboxamide | cytosol | 3.5.4.19 | PP_5014 | -
1-(5-phosphoribosyl)-5-[(5-phosphoribosylamino)methylideneamino)imidazole-4-carboxamide isomerase | 1-(5-Phosphoribosyl)-5-[(5-phosphoribosylamino)methylideneamino]imidazole-4-carboxamide → 5-[(5-phospho-1-deoxyribulos-1-ylamino)methylideneamino]-1-(5-phosphoribosyl)imidazole-4-carboxamide | cytosol | 5.3.1.16 | PP_0292 or PP_0293 | -
Imidazole-glycerol-3-phosphate synthase | L-Glutamine + 5-[(5-phospho-1-deoxyribulos-1-ylamino)methylideneamino]-1-(5-phosphoribosyl)imidazole-4-carboxamide → 5-Amino-1-(5-Phospho-D-ribosyl)imidazole-4-carboxamide + D-erythro-1-(Imidazol-4-yl)glycerol 3-phosphate + L-Glutamate + H+ | cytosol | 2.4.2.-, 4.1.3.-, 4.3.2. | PP_0290 and PP_0293 | -
Imidazoleglycerol-phosphate dehydratase | D-erythro-1-(Imidazol-4-yl)glycerol 3-phosphate → H2O + 3-(Imidazol-4-yl)-2-oxopropyl phosphate | cytosol | 4.2.1.19 | PP_0289 | -
Histidinol-phosphate transaminase | L-Glutamate + 3-(Imidazol-4-yl)-2-oxopropyl phosphate → 2-Oxoglutarate + L-Histidinol phosphate | cytosol | 2.6.1.9 | PP_0967 | -
Histidinol-phosphatase | H2O + L-Histidinol phosphate → L-Histidinol + Phosphate | cytosol | 3.1.3.15 | PP_0059 | -
Histidinol dehydrogenase | H2O + L-Histidinol + 2 NAD+ → 3 H+ + L-Histidine + 2 NADH | cytosol | 1.1.1.23 | PP_0966 | -
Histidase r | L-Histidine → Ammonium + Urocanate C6H5N2O2 | cytosol | 4.3.1.3 | PP_5032 | -
Phosphoribosyl-AMP cyclohydrolase | H2O + 1-(5-Phosphoribosyl)-AMP → 1-(5-Phosphoribosyl)-5-[(5-phosphoribosylamino)methylideneamino]imidazole-4-carboxamide | cytosol | 3.5.4.19 | PP_3320 or PP_5014 | -

Genes: PP_5032, PP_0966, PP_0059, PP_0967, PP_0290, PP_0293, PP_0289, PP_5030, PP_5014, PP_5015, PP_0292, PP_3320, PP_0965, PP_4890

Subsystem: Histidine metabolism